One subsystem of AGORA2 Escherichia coli BCE006 MS 23, a genome-scale metabolic model of Escherichia coli BCE006 MS 23, version 2.01: 15 reactions and 17 genes.

1. 3,4-Dihydroxy-2-butanone-4-phosphate synthase, EC 4.1.99.12
   D-ribulose 5-phosphate(2-) -> 3,4-dihydroxy-2-butanone 4-phosphate + Formate + H+  (cytosol)
   Genes: 1125637.3.3381_6.peg
   MetaNetX MNXR26412

2. riboflavin synthase, EC 2.5.1.9
   4-(1-D-Ribitylamino)-5-aminouracil + 3,4-dihydroxy-2-butanone 4-phosphate -> 6,7-Dimethyl-8-(1-D-ribityl)lumazine + 2 H2O + phosphate  (cytosol)
   Genes: 1125637.3.444_8.peg
   MetaNetX MNXR82301

3. riboflavin synthase, EC 2.5.1.9
   2 6,7-Dimethyl-8-(1-D-ribityl)lumazine -> 4-(1-D-Ribitylamino)-5-aminouracil + Riboflavin  (cytosol)
   Genes: 1125637.3.1750_10.peg
   MetaNetX MNXR84099

4. CTP:riboflavin 5-phosphotransferase
   CTP + Riboflavin <-> CDP + FMN + H+  (cytosol)
   Genes: WP_001300387.1

5. FMN Adenylyltransferase, EC 2.7.7.2
   ATP + FMN + H+ -> FAD + Diphosphate  (cytosol)
   Genes: 1125637.3.28_19_17.peg
   Rhea 17240; KEGG R00161; MetaNetX MNXR95501

6. FMN reductase, EC 1.5.1.29
   FMN + H+ + NADH -> Reduced FMN + NAD+  (cytosol)
   Genes: ECBCE006MS23_RS05145 or WP_001028083.1
   MetaNetX MNXR69003

7. Riboflavin Kinase, EC 2.7.1.26
   ATP + Riboflavin -> ADP + FMN + H+  (cytosol)
   Genes: 1125637.3.28_19_17.peg
   KEGG R00549; MetaNetX MNXR103429

8. diaminohydroxyphosphoribosylaminopryrimidine deaminase (25drapp), EC 3.5.4.26
   2,5-Diamino-6-(ribosylamino)-4-(3H)-pyrimidinone 5-phosphate + H2O + H+ -> 5-Amino-6-(5-phosphoribosylamino)uracil + Ammonium  (cytosol)
   Genes: 1125637.3.443_2_5.peg

9. 5-amino-6-(5-phosphoribosylamino)uracil reductase, EC 1.1.1.193
   5-Amino-6-(5-phosphoribosylamino)uracil + H+ + NADPH -> 5-Amino-6-(5-phosphoribitylamino)uracil + NADP+  (cytosol)
   Genes: 1125637.3.443_2_5.peg
   MetaNetX MNXR745

10. pyrimidine phosphatase, EC 3.1.3.-
   5-Amino-6-(5-phosphoribitylamino)uracil + H2O -> 4-(1-D-Ribitylamino)-5-aminouracil + phosphate  (cytosol)
   Genes: WP_001508699.1
   MetaNetX MNXR4352

11. Ferroxidase, EC 1.16.3.1
   4 Fe2+ + 4 H+ + O2 -> 4 Fe3+ + 2 H2O  (cytosol)
   Genes: ECBCE006MS23_RS04500
   MetaNetX MNXR2250

12. GTP cyclohydrolase II, EC 3.5.4.25
   GTP + 3 H2O -> 2,5-Diamino-6-hydroxy-4-(5-phosphoribosylamino)-pyrimidine + Formate + 2 H+ + Diphosphate  (cytosol)
   Genes: 1125637.3.1421.peg
   MetaNetX MNXR2835

13. diaminohydroxyphosphoribosylaminopyrimidine deaminase, EC 3.5.4.26
   2,5-Diamino-6-hydroxy-4-(5-phosphoribosylamino)-pyrimidine + H2O + H+ -> 5-Amino-6-(5-phosphoribosylamino)uracil + Ammonium  (cytosol)
   Genes: ECBCE006MS23_RS02250 and ECBCE006MS23_RS02250
   MetaNetX MNXR82287

14. GTP diphosphokinase, EC 2.7.6.5
   ATP + GTP -> AMP + Guanosine 3-diphosphate 5-triphosphate + H+  (cytosol)
   Genes: ECBCE006MS23_RS15435 or ECBCE006MS23_RS20570 or WP_000226815.1
   MetaNetX MNXR69192

15. 5-Nucleotidase (dTMP), EC 3.1.3.35, 3.1.3.5, 3.1.3.89
   H2O + NMN -> phosphate + N-Ribosylnicotinamide  (cytosol)
   Genes: ECBCE006MS23_RS02585 or ECBCE006MS23_RS22630
   MetaNetX MNXR15016

Genes: 1125637.3.443_2_5.peg, 1125637.3.3381_6.peg, ECBCE006MS23_RS02250, ECBCE006MS23_RS04500, 1125637.3.28_19_17.peg, ECBCE006MS23_RS05145, WP_001028083.1, 1125637.3.1421.peg, ECBCE006MS23_RS15435, ECBCE006MS23_RS20570, WP_000226815.1, ECBCE006MS23_RS02585, ECBCE006MS23_RS22630, WP_001508699.1, WP_001300387.1, 1125637.3.444_8.peg, 1125637.3.1750_10.peg

Subsystem: Vitamin B2 metabolism